One subsystem of Gut microbiome atlas model msp_0012, a genome-scale metabolic model of Parabacteroides distasonis (metagenomic species pangenome msp_0012): 23 reactions.
The model file names no subsystems; reactions are grouped by the subsystem or pathway that their identifiers have in BiGG, VMH, KEGG or MetaCyc, so a group may be only a fragment of its pathway.

1. UDPglucose 4-epimerase, EC 5.1.3.2
   UDP-glucose ⇌ UDP-galactose  (cytosol)

2. UDP-D-galactopyranose furanomutase, EC 5.4.99.9
   UDP-galactose ⇌ UDP-D-galacto-1,4-furanose  (cytosol)

3. Galactosylglycerol galactohydrolase, EC 3.2.1.22
   H2O + Galactosylglycerol → Glycerol + Galactose  (cytosol)

4. ATP:D-galactose 1-phosphotransferase, EC 2.7.1.6
   ATP + Galactose → ADP + D-Galactose 1-phosphate  (cytosol)

5. D-Galactose:NAD+ 1-oxidoreductase, EC 1.1.1.21
   NADH + H+ + Galactose ⇌ NAD + Dulcose  (cytosol)

6. D-Galactose:NADP+ 1-oxidoreductase, EC 1.1.1.21
   NADPH + H+ + Galactose ⇌ NADP + Dulcose  (cytosol)

7. 1-alpha-D-Galactosyl-myo-inositol galactohydrolase, EC 3.2.1.22
   H2O + Galactinol → Galactose + L-Inositol  (cytosol)

8. Epimelibiose galactohydrolase, EC 3.2.1.22
   H2O + Epimelibiose → Galactose + D-Mannose  (cytosol)

9. Melibiitol galactohydrolase, EC 3.2.1.22
   H2O + Melibiitol → Galactose + Sorbitol  (cytosol)

10. D-Galactonate hydro-lyase, EC 4.2.1.6
   D-Galactonate → H2O + 2-Dehydro-3-deoxy-D-galactonate  (cytosol)

11. D-Galactose 6-phosphate ketol-isomerase, EC 5.3.1.26
   6-Phospho-D-galactose ⇌ D-Tagatose 6-phosphate  (cytosol)

12. ATP:D-tagatose-6-phosphate 1-phosphotransferase, EC 2.7.1.11, 2.7.1.144, 2.7.1.145, 2.7.1.56
   ATP + D-Tagatose 6-phosphate → ADP + D-Tagatose 1,6-biphosphate  (cytosol)

13. ITP:D-Tagatose 6-phosphate 1-phosphotransferase, EC 2.7.1.11
   ITP + D-Tagatose 6-phosphate ⇌ IDP + D-Tagatose 1,6-biphosphate  (cytosol)

14. CTP:D-Tagatose 6-phosphate 1-phosphotransferase, EC 2.7.1.11
   CTP + D-Tagatose 6-phosphate → CDP + D-Tagatose 1,6-biphosphate  (cytosol)

15. UTP:D-Tagatose 6-phosphate 1-phosphotransferase, EC 2.7.1.11
   UTP + D-Tagatose 6-phosphate → UDP + D-Tagatose 1,6-biphosphate  (cytosol)

16. rxn11877, EC 5.3.1.-
   H2O + D-Galactosamine 6-phosphate ⇌ NH3 + D-Tagatose 6-phosphate  (cytosol)

17. a-galactosidase (stachyose), EC 3.2.1.22
   H2O + Stachyose → Galactose + Melitose  (cytosol)

18. Raffinose galactohydrolase, EC 3.2.1.22
   H2O + Melitose → Sucrose + Galactose  (cytosol)

19. alpha-D-Glucoside glucohydrolase, EC 3.2.1.20, 3.2.1.26, 3.2.1.48
   H2O + Sucrose → D-Glucose + D-Fructose  (cytosol)

20. Raffinose fructohydrolase, EC 3.2.1.26
   H2O + Melitose → D-Fructose + Melibiose  (cytosol)

21. alpha-D-Glucoside glucohydrolase, EC 3.2.1.20, 3.2.1.22
   H2O + Melibiose → D-Glucose + Galactose  (cytosol)

22. Stachyose fructohydrolase, EC 3.2.1.26
   H2O + Stachyose → D-Fructose + Manninotriose  (cytosol)

23. rxn03838, EC 3.2.1.22
   H2O + Manninotriose → Galactose + Melibiose  (cytosol)

Subsystem: Galactose metabolism